EMBL GEMs Rodentibacter pneumotropicus DSM 21403: Membrane Lipid Metabolism
Organism: Rodentibacter pneumotropicus DSM 21403
19 reactions and 21 genes.
The model file names no subsystems; reactions are grouped by the subsystem or pathway that their identifiers have in BiGG, VMH, KEGG or MetaCyc, so a group may be only a fragment of its pathway.

1. Acetyl-CoA C-acetyltransferase (ACACT1r), EC 2.3.1.9
   2 Acetyl-CoA <-> Acetoacetyl-CoA + Coenzyme A  (cytosol)
   Genes: TR34_RS03795 [WP_018356423_1]

2. Acetyl-CoA carboxylase (ACCOAC), EC 6.4.1.2
   Acetyl-CoA + ATP + Bicarbonate -> ADP + H+ + Malonyl-CoA + Phosphate  (cytosol)
   Genes: accA [WP_018355322_1] and accC [WP_018355490_1] and accB [WP_018355491_1] and accD [WP_018356862_1]

3. Malonyl-CoA-ACP transacylase (MCOATA), EC 2.3.1.86
   Acyl carrier protein + Malonyl-CoA <-> Coenzyme A + Malonyl-[acyl-carrier protein]  (cytosol)
   Genes: fabD [WP_018355421_1] or (acpP [WP_005544465_1] and fabD [WP_018355421_1])

4. Fatty acid biosynthesis (n-C12:0) (C120SN)
   Acetoacetyl-ACP + 14 H+ + 4 Malonyl-[acyl-carrier protein] + 10 Nicotinamide adenine dinucleotide phosphate - reduced -> 4 Acyl carrier protein + 4 CO2 + Dodecanoyl-ACP (n-C12:0ACP) + 5 H2O + 10 Nicotinamide adenine dinucleotide phosphate  (cytosol)
   Genes: (fabG [WP_018355420_1] and fabA [WP_018355705_1] and TR34_RS08710 [WP_018356566_1] and fabB [WP_018356667_1]) or (fabG [WP_018355420_1] and fabZ [WP_018356502_1] and TR34_RS08710 [WP_018356566_1] and fabB [WP_018356667_1])

5. Acetyl-CoA ACP transacylase (ACOATA), EC 2.3.1.86
   Acyl carrier protein + Acetyl-CoA <-> Acetyl-ACP + Coenzyme A  (cytosol)
   Genes: TR34_RS10640 [WP_018355422_1] or fabB [WP_018356667_1] or (acpP [WP_005544465_1] and TR34_RS10640 [WP_018355422_1])

6. Beta-ketoacyl-ACP synthase (KAS14), EC 2.3.1.86
   Acetyl-ACP + H+ + Malonyl-[acyl-carrier protein] -> Acyl carrier protein + Acetoacetyl-ACP + CO2  (cytosol)
   Genes: fabB [WP_018356667_1]

7. Fatty acid biosynthesis (n-C14:0) (C140SN)
   Acetoacetyl-ACP + 17 H+ + 5 Malonyl-[acyl-carrier protein] + 12 Nicotinamide adenine dinucleotide phosphate - reduced -> 5 Acyl carrier protein + 5 CO2 + 6 H2O + Myristoyl-ACP (n-C14:0ACP) + 12 Nicotinamide adenine dinucleotide phosphate  (cytosol)
   Genes: (fabG [WP_018355420_1] and fabA [WP_018355705_1] and TR34_RS08710 [WP_018356566_1] and fabB [WP_018356667_1]) or (fabG [WP_018355420_1] and fabZ [WP_018356502_1] and TR34_RS08710 [WP_018356566_1] and fabB [WP_018356667_1])

8. Phosphatidic acid synthase (Ecoli) (PASYN_EC)
   Glycerol 3-phosphate + 0.14 Cis-hexadec-9-enoyl-[acyl-carrier protein] (n-C16:1) + 0.04 Myristoyl-ACP (n-C14:0ACP) + Cis-octadec-11-enoyl-[acyl-carrier protein] (n-C18:1) + 0.72 Palmitoyl-ACP (n-C16:0ACP) + 0.1 Cis-tetradec-7-enoyl-[acyl-carrier protein] (n-C14:1) -> 2 Acyl carrier protein + 0.02 Phosphatidate (E.coli)  (cytosol)
   Genes: plsB [WP_018355435_1] and TR34_RS01595 [WP_018356935_1]

9. CDP-Diacylglycerol synthetase (Ecoli) (DASYN_EC)
   CTP + H+ + 0.02 Phosphatidate (E.coli) <-> Diphosphate + 0.02 CDPdiacylglycerol (E coli)  (cytosol)
   Genes: TR34_RS03395 [WP_018356507_1]

10. Phosphatidylglycerol synthase (Ecoli) (PGSA_EC)
   Glycerol 3-phosphate + 0.02 CDPdiacylglycerol (E coli) <-> CMP + H+ + 0.02 Phosphatidylglycerophosphate (Ecoli)  (cytosol)
   Genes: pgsA [WP_018355769_1]

11. Phosphatidylglycerol phosphate phosphatase (Ecoli) (PGPP_EC), EC 3.1.3.27
   H2O + 0.02 Phosphatidylglycerophosphate (Ecoli) -> Phosphate + 0.02 Phosphatidylglycerol (Ecoli)  (cytosol)
   Genes: TR34_RS05195 [WP_018355623_1] or TR34_RS07505 [WP_018355936_1]

12. Phosphatidylserine syntase (Ecoli) (PSSA_EC)
   L-Serine + 0.02 CDPdiacylglycerol (E coli) <-> CMP + H+ + 0.02 Phosphatidylserine (Ecoli)  (cytosol)
   Genes: pssA [WP_018355500_1]

13. Phosphatidylserine decarboxylase (Ecoli) (PSD_EC), EC 4.1.1.65
   H+ + 0.02 Phosphatidylserine (Ecoli) -> CO2 + 0.02 Phosphatidylethanolamine (ecoli)  (cytosol)
   Genes: asd [WP_018356457_1]

14. Fatty acid biosynthesis (n-C14:1) (C141SN)
   Acetoacetyl-ACP + 16 H+ + 5 Malonyl-[acyl-carrier protein] + 11 Nicotinamide adenine dinucleotide phosphate - reduced -> 5 Acyl carrier protein + 5 CO2 + 6 H2O + 11 Nicotinamide adenine dinucleotide phosphate + Cis-tetradec-7-enoyl-[acyl-carrier protein] (n-C14:1)  (cytosol)
   Genes: fabG [WP_018355420_1] and fabA [WP_018355705_1] and fabZ [WP_018356502_1] and TR34_RS08710 [WP_018356566_1] and fabB [WP_018356667_1]

15. Fatty acid biosynthesis (n-C16:0) (C160SN)
   Acetoacetyl-ACP + 20 H+ + 6 Malonyl-[acyl-carrier protein] + 14 Nicotinamide adenine dinucleotide phosphate - reduced -> 6 Acyl carrier protein + 6 CO2 + 7 H2O + 14 Nicotinamide adenine dinucleotide phosphate + Palmitoyl-ACP (n-C16:0ACP)  (cytosol)
   Genes: (fabG [WP_018355420_1] and fabA [WP_018355705_1] and TR34_RS08710 [WP_018356566_1] and fabB [WP_018356667_1]) or (fabG [WP_018355420_1] and fabZ [WP_018356502_1] and TR34_RS08710 [WP_018356566_1] and fabB [WP_018356667_1])

16. Fatty acid biosynthesis (n-C16:1) (C161SN)
   Acetoacetyl-ACP + 19 H+ + 6 Malonyl-[acyl-carrier protein] + 13 Nicotinamide adenine dinucleotide phosphate - reduced -> 6 Acyl carrier protein + 6 CO2 + 7 H2O + Cis-hexadec-9-enoyl-[acyl-carrier protein] (n-C16:1) + 13 Nicotinamide adenine dinucleotide phosphate  (cytosol)
   Genes: fabG [WP_018355420_1] and fabA [WP_018355705_1] and fabZ [WP_018356502_1] and TR34_RS08710 [WP_018356566_1] and fabB [WP_018356667_1]

17. 3-hydroxy-myristoyl-ACP synthesis (KAS16)
   Dodecanoyl-ACP (n-C12:0ACP) + 2 H+ + Malonyl-[acyl-carrier protein] + Nicotinamide adenine dinucleotide phosphate - reduced -> (R)-3-Hydroxytetradecanoyl-[acyl-carrier protein] + Acyl carrier protein + CO2 + Nicotinamide adenine dinucleotide phosphate  (cytosol)
   Genes: fabG [WP_018355420_1] and fabB [WP_018356667_1]

18. Beta-ketoacyl-ACP synthase (2) (KAS15), EC 2.3.1.180
   Acetyl-CoA + H+ + Malonyl-[acyl-carrier protein] -> Acetoacetyl-ACP + CO2 + Coenzyme A  (cytosol)
   Genes: TR34_RS10640 [WP_018355422_1]

19. Malonyl-ACP decarboxylase (MACPD), EC 4.1.1.87
   H+ + Malonyl-[acyl-carrier protein] -> Acetyl-ACP + CO2  (cytosol)
   Genes: fabB [WP_018356667_1]

Genes: TR34_RS03795, accA, accC, accB, accD, TR34_RS10640, fabB, acpP, fabG, fabA, TR34_RS08710, fabZ, TR34_RS03395, fabD, plsB, TR34_RS01595, TR34_RS05195, TR34_RS07505, pgsA, asd, pssA